One subsystem of HOP92 (SysBioChalmers/EnzymeConstrained_humanModels), a genome-scale metabolic model of Homo sapiens: 134 reactions and 121 genes.

1. HMR_1080, EC 3.3.2.6, 3.4.11.6
   H2O + leukotriene A4 → leukotriene B4  (cytosol)
   Genes: LTA4H or RNPEP
   Evidence: PMID 6490615, 2995393

2. HMR_1100, EC 1.1.1.184
   leukotriene B4 + NAD+ → 12-keto-LTB4 + H+ + NADH  (cytosol)
   Genes: DHRS4 or CBR1 or CBR3
   Evidence: PMID 9862787, 11368003, 9799565

3. HMR_1119, EC 2.5.1.18
   12-keto-LTB4 + GSH ⇌ 12-oxo-c-LTB3  (cytosol)
   Genes: MGST1 or GSTO2 or GSTP1 or MGST2 or GSTT2 or GSTZ1 or GSTT2B or MGST3 or PTGES or GSTO1 or GSTM4 or GSTA4 or GSTK1 or GSTM2
   Evidence: PMID 8244977

4. HMR_1123, EC 1.1.1.184
   10,11-dihydro-12R-hydroxy-LTC4 + NADP+ ⇌ 12-oxo-c-LTB3 + H+ + NADPH  (cytosol)
   Genes: DHRS4 or CBR1 or CBR3
   Evidence: PMID 8244977

5. HMR_1228, EC 1.3.1.-
   12-keto-LTB4 + H+ + NADH → 10,11-dihydro-12-oxo-LTB4 + NAD+  (cytosol)
   Genes: PTGR1 or HSD17B12
   Evidence: PMID 9862787, 8244977

6. HMR_1231, EC 1.1.1.184
   10,11-dihydro-12-oxo-LTB4 + H+ + NADPH → 10,11-dihydro-LTB4 + NADP+  (cytosol)
   Genes: DHRS4 or CBR1 or CBR3
   Evidence: PMID 9862787, 8244977

7. HMR_1263, EC 6.2.1.3
   10,11-dihydro-LTB4-CoA + AMP + PPi ⇌ 10,11-dihydro-LTB4 + ATP + CoA  (cytosol)
   Genes: ACSL4 or ACSL3 or SLC27A2 or ACSL1 or ACSL5
   Evidence: PMID 9784915

8. Carbonyl Reductase (NADPH), EC 1.1.1.184
   10,11-dihydro-12-epi-LTB4 + NADP+ ⇌ 10,11-dihydro-12-oxo-LTB4 + H+ + NADPH  (cytosol)
   Genes: DHRS4 or CBR1 or CBR3

9. Gamma-Glutamyltransferase, EC 2.3.2.2
   H+ + leukotriene C4 → 5-L-gamma-glutamyl + LTD4  (extracellular)
   Genes: GGT1 or GGT7
   Evidence: PMID 6122208

10. HMR_1088, EC 2.3.1.-
   CoA + H+ + N-acetyl-LTE4 ⇌ acetyl-CoA + leukotriene E4  (cytosol)
   Genes: ZDHHC6 or HHAT or NAT14 or SH3GLB1 or ZDHHC8 or NAA10 or PORCN or PLA2G15 or ZDHHC2 or YKT6 or NAT9 or NAA40 or LPCAT3 or NAA50 or NAA60 or LPGAT1 or MBOAT7 or NAT10 or ZDHHC4 or ESCO1 or MBOAT2 or LIPT1 or LPCAT1 or ZDHHC7 or ZDHHC5 or ZDHHC1 or ZDHHC12 or ZDHHC3 or ZDHHC16 or ESCO2 or LCLAT1 or NAA20 or ZDHHC24 or ZDHHC14 or ZDHHC21 or LPCAT4 or ZDHHC13 or ZDHHC20 or ZDHHC23 or ZDHHC17 or ZDHHC9 or ZDHHC11 or ZDHHC18 or NAA80
   Evidence: PMID 9870464, 9755286, 10833489, 9526099

11. HMR_1091, EC 2.3.1.-
   CoA + H+ + N-acetyl-LTE4 ⇌ acetyl-CoA + leukotriene E4  (nucleus)
   Genes: ZDHHC6 or HHAT or NAT14 or SH3GLB1 or ZDHHC8 or NAA10 or PORCN or PLA2G15 or ZDHHC2 or YKT6 or NAT9 or NAA40 or LPCAT3 or NAA50 or NAA60 or LPGAT1 or MBOAT7 or NAT10 or ZDHHC4 or ESCO1 or MBOAT2 or LIPT1 or LPCAT1 or ZDHHC7 or ZDHHC5 or ZDHHC1 or ZDHHC12 or ZDHHC3 or ZDHHC16 or ESCO2 or LCLAT1 or NAA20 or ZDHHC24 or ZDHHC14 or ZDHHC21 or LPCAT4 or ZDHHC13 or ZDHHC20 or ZDHHC23 or ZDHHC17 or ZDHHC9 or ZDHHC11 or ZDHHC18 or NAA80
   Evidence: PMID 9870464, 9755286, 10833489, 9526099

12. HMR_1098, EC 1.1.1.-
   13,14-dihydro-15-oxo-lipoxin A4 + NADP+ ⇌ 15-oxo-lipoxin A4 + H+ + NADPH  (cytosol)
   Genes: HSD17B14 or HSD3B7 or DHRS2 or HTATIP2 or RDH10 or CBR4 or CTBP1 or RDH13 or BDH2 or HSD11B1L or WWOX or AKR1C1 or ADH5 or AKR1B10 or HSD17B11 or HSD17B8 or RDH14
   Evidence: PMID 10837478

13. HMR_1101, EC 1.1.1.184
   leukotriene B4 + NAD+ → 12-keto-LTB4 + H+ + NADH  (mitochondria)
   Genes: DHRS4 or CBR1 or CBR3
   Evidence: PMID 9862787, 11368003, 9799565

14. HMR_1120, EC 2.5.1.18
   12-keto-LTB4 + GSH ⇌ 12-oxo-c-LTB3  (mitochondria)
   Genes: MGST1 or GSTO2 or GSTP1 or MGST2 or GSTT2 or GSTZ1 or GSTT2B or MGST3 or PTGES or GSTO1 or GSTM4 or GSTA4 or GSTK1 or GSTM2
   Evidence: PMID 8244977

15. HMR_1124, EC 1.1.1.184
   10,11-dihydro-12R-hydroxy-LTC4 + NADP+ ⇌ 12-oxo-c-LTB3 + H+ + NADPH  (mitochondria)
   Genes: DHRS4 or CBR1 or CBR3
   Evidence: PMID 8244977

16. HMR_1229, EC 1.3.1.-
   12-keto-LTB4 + H+ + NADH → 10,11-dihydro-12-oxo-LTB4 + NAD+  (mitochondria)
   Genes: PTGR1 or HSD17B12
   Evidence: PMID 9862787, 8244977

17. HMR_1232, EC 1.1.1.184
   10,11-dihydro-12-oxo-LTB4 + H+ + NADPH → 10,11-dihydro-LTB4 + NADP+  (mitochondria)
   Genes: DHRS4 or CBR1 or CBR3
   Evidence: PMID 9862787, 8244977

18. HMR_1264, EC 6.2.1.3
   10,11-dihydro-LTB4-CoA + AMP + PPi ⇌ 10,11-dihydro-LTB4 + ATP + CoA  (mitochondria)
   Genes: ACSL4 or ACSL3 or SLC27A2 or ACSL1 or ACSL5
   Evidence: PMID 9784915

19. HMR_1281, EC 1.1.1.184
   10,11-dihydro-12-epi-LTB4 + NADP+ ⇌ 10,11-dihydro-12-oxo-LTB4 + H+ + NADPH  (mitochondria)
   Genes: DHRS4 or CBR1 or CBR3

20. Carbonyl Reductase (NADPH), EC 1.1.1.184
   leukotriene B4 + NADP+ → 12-keto-LTB4 + H+ + NADPH  (mitochondria)
   Genes: DHRS4 or CBR1 or CBR3
   Evidence: PMID 7929234, 1326548

21. HMR_1103, EC 1.1.1.184
   leukotriene B4 + NAD+ → 12-keto-LTB4 + H+ + NADH  (endoplasmic reticulum)
   Genes: DHRS4 or CBR1 or CBR3
   Evidence: PMID 9862787, 11368003, 9799565

22. HMR_1121, EC 2.5.1.18
   12-keto-LTB4 + GSH ⇌ 12-oxo-c-LTB3  (endoplasmic reticulum)
   Genes: MGST1 or GSTO2 or GSTP1 or MGST2 or GSTT2 or GSTZ1 or GSTT2B or MGST3 or PTGES or GSTO1 or GSTM4 or GSTA4 or GSTK1 or GSTM2
   Evidence: PMID 8244977

23. HMR_1105, EC 1.1.1.184
   leukotriene B4 + NADP+ → 12-keto-LTB4 + H+ + NADPH  (peroxisome)
   Genes: DHRS4 or CBR1 or CBR3
   Evidence: PMID 7929234, 1326548

24. HMR_1122, EC 2.5.1.18
   12-keto-LTB4 + GSH ⇌ 12-oxo-c-LTB3  (peroxisome)
   Genes: MGST1 or GSTO2 or GSTP1 or MGST2 or GSTT2 or GSTZ1 or GSTT2B or MGST3 or PTGES or GSTO1 or GSTM4 or GSTA4 or GSTK1 or GSTM2
   Evidence: PMID 8244977

25. HMR_1125, EC 1.1.1.184
   10,11-dihydro-12R-hydroxy-LTC4 + NADP+ ⇌ 12-oxo-c-LTB3 + H+ + NADPH  (peroxisome)
   Genes: DHRS4 or CBR1 or CBR3
   Evidence: PMID 8244977

26. HMR_1230, EC 1.3.1.-
   12-keto-LTB4 + H+ + NADH → 10,11-dihydro-12-oxo-LTB4 + NAD+  (peroxisome)
   Genes: PTGR1 or HSD17B12
   Evidence: PMID 9862787, 8244977

27. HMR_1233, EC 1.1.1.184
   10,11-dihydro-12-oxo-LTB4 + H+ + NADPH → 10,11-dihydro-LTB4 + NADP+  (peroxisome)
   Genes: DHRS4 or CBR1 or CBR3
   Evidence: PMID 9862787, 8244977

28. HMR_1266, EC 6.2.1.3
   10,11-dihydro-LTB4-CoA + AMP + PPi ⇌ 10,11-dihydro-LTB4 + ATP + CoA  (peroxisome)
   Genes: ACSL4 or ACSL3 or SLC27A2 or ACSL1 or ACSL5
   Evidence: PMID 9784915

29. HMR_1282, EC 1.1.1.184
   10,11-dihydro-12-epi-LTB4 + NADP+ ⇌ 10,11-dihydro-12-oxo-LTB4 + H+ + NADPH  (peroxisome)
   Genes: DHRS4 or CBR1 or CBR3

30. HMR_1106, EC 1.1.1.184
   leukotriene B4 + NAD+ → 12-keto-LTB4 + H+ + NADH  (peroxisome)
   Genes: DHRS4 or CBR1 or CBR3
   Evidence: PMID 9862787, 11368003, 9799565

31. HMR_1116, EC 1.1.1.184
   12-oxo-10,11-dihydro-20-COOH-LTB4 + NADP+ ⇌ 12-oxo-20-carboxy-LTB4 + H+ + NADPH  (cytosol)
   Genes: DHRS4 or CBR1 or CBR3
   Evidence: PMID 8244977, 9862787

32. HMR_1117, EC 1.1.1.184
   12-oxo-10,11-dihydro-20-COOH-LTB4 + NADP+ ⇌ 12-oxo-20-carboxy-LTB4 + H+ + NADPH  (endoplasmic reticulum)
   Genes: DHRS4 or CBR1 or CBR3
   Evidence: PMID 8244977, 9862787

33. Alcohol Dehydrogenase, EC 1.1.1.1
   20-OH-LTB4 + NAD+ ⇌ 20-oxo-LTB4 + H+ + NADH  (cytosol)
   Genes: ADHFE1 or ADH5
   Evidence: PMID 9862787, 11368003, 9799565

34. HMR_1132, EC 1.2.1.3
   20-COOH-LTB4 + 2 H+ + NADH ⇌ 20-oxo-LTB4 + H2O + NAD+  (cytosol)
   Genes: ALDH3A2 or ALDH2 or ALDH1B1 or ALDH9A1 or ALDH7A1
   Evidence: PMID 9799565, 9862787, 11368003

35. HMR_1130, EC 1.1.1.1
   20-OH-LTB4 + NAD+ ⇌ 20-oxo-LTB4 + H+ + NADH  (mitochondria)
   Genes: ADHFE1 or ADH5
   Evidence: PMID 9862787, 11368003, 9799565

36. HMR_1133, EC 1.2.1.3
   20-COOH-LTB4 + 2 H+ + NADH ⇌ 20-oxo-LTB4 + H2O + NAD+  (mitochondria)
   Genes: ALDH3A2 or ALDH2 or ALDH1B1 or ALDH9A1 or ALDH7A1
   Evidence: PMID 9799565, 9862787, 11368003

37. HMR_1131, EC 1.1.1.1
   20-OH-LTB4 + NAD+ ⇌ 20-oxo-LTB4 + H+ + NADH  (endoplasmic reticulum)
   Genes: ADHFE1 or ADH5
   Evidence: PMID 9862787, 11368003, 9799565

38. HMR_1134, EC 1.2.1.3
   20-COOH-LTB4 + 2 H+ + NADH ⇌ 20-oxo-LTB4 + H2O + NAD+  (endoplasmic reticulum)
   Genes: ALDH3A2 or ALDH2 or ALDH1B1 or ALDH9A1 or ALDH7A1
   Evidence: PMID 9799565, 9862787, 11368003

39. HMR_1146, EC 1.1.1.184
   5-oxo-6-trans-LTB4 + H+ + NADPH ⇌ 6-trans-LTB4 + NADP+  (cytosol)
   Genes: DHRS4 or CBR1 or CBR3
   Evidence: PMID 9694844

40. HMR_1147, EC 1.1.1.184
   5-oxo-6-trans-LTB4 + H+ + NADPH ⇌ 6-trans-LTB4 + NADP+  (mitochondria)
   Genes: DHRS4 or CBR1 or CBR3
   Evidence: PMID 9694844

41. HMR_1148, EC 1.1.1.184
   5-oxo-6-trans-LTB4 + H+ + NADPH ⇌ 6-trans-LTB4 + NADP+  (peroxisome)
   Genes: DHRS4 or CBR1 or CBR3
   Evidence: PMID 9694844

42. HMR_1149
   5-oxo-6-trans-LTB4 + H+ + NADPH ⇌ 6,7-dihydro-5-oxo-LTB4 + NADP+  (cytosol)
   Genes: CYP1B1 or CYP1A1 or CYP2U1 or CYP2S1 or CYP3A7-CYP3A51P

43. HMR_1153, EC 1.14.14.1
   6,7-dihydro-5-oxo-LTB4 + H+ + NADPH ⇌ 6,7-dihydro-LTB4 + NADP+  (cytosol)
   Genes: CYP1B1 or CYP1A1 or CYP2U1 or CYP2S1 or CYP3A7-CYP3A51P
   Evidence: PMID 9694844

44. HMR_1157, EC 6.2.1.3
   5-oxo-12(R)-hydroxy-eicosa-(8E,10E,14Z)-trienoyl-CoA + AMP + PPi ⇌ 6,7-dihydro-5-oxo-LTB4 + ATP + CoA  (cytosol)
   Genes: ACSL4 or ACSL3 or SLC27A2 or ACSL1 or ACSL5
   Evidence: PMID 9784915

45. HMR_1150
   5-oxo-6-trans-LTB4 + H+ + NADPH ⇌ 6,7-dihydro-5-oxo-LTB4 + NADP+  (mitochondria)
   Genes: CYP1B1 or CYP1A1 or CYP2U1 or CYP2S1 or CYP3A7-CYP3A51P

46. HMR_1154, EC 1.14.14.1
   6,7-dihydro-5-oxo-LTB4 + H+ + NADPH ⇌ 6,7-dihydro-LTB4 + NADP+  (mitochondria)
   Genes: CYP1B1 or CYP1A1 or CYP2U1 or CYP2S1 or CYP3A7-CYP3A51P
   Evidence: PMID 9694844

47. HMR_1158, EC 6.2.1.3
   5-oxo-12(R)-hydroxy-eicosa-(8E,10E,14Z)-trienoyl-CoA + AMP + PPi ⇌ 6,7-dihydro-5-oxo-LTB4 + ATP + CoA  (mitochondria)
   Genes: ACSL4 or ACSL3 or SLC27A2 or ACSL1 or ACSL5
   Evidence: PMID 9784915

48. HMR_1151
   5-oxo-6-trans-LTB4 + H+ + NADPH ⇌ 6,7-dihydro-5-oxo-LTB4 + NADP+  (endoplasmic reticulum)
   Genes: CYP1B1 or CYP1A1 or CYP2U1 or CYP2S1 or CYP3A7-CYP3A51P

49. HMR_1155, EC 1.14.14.1
   6,7-dihydro-5-oxo-LTB4 + H+ + NADPH ⇌ 6,7-dihydro-LTB4 + NADP+  (endoplasmic reticulum)
   Genes: CYP1B1 or CYP1A1 or CYP2U1 or CYP2S1 or CYP3A7-CYP3A51P
   Evidence: PMID 9694844

50. HMR_1159, EC 6.2.1.3
   5-oxo-12(R)-hydroxy-eicosa-(8E,10E,14Z)-trienoyl-CoA + AMP + PPi ⇌ 6,7-dihydro-5-oxo-LTB4 + ATP + CoA  (endoplasmic reticulum)
   Genes: ACSL4 or ACSL3 or SLC27A2 or ACSL1 or ACSL5
   Evidence: PMID 9784915

51. HMR_1152
   5-oxo-6-trans-LTB4 + H+ + NADPH ⇌ 6,7-dihydro-5-oxo-LTB4 + NADP+  (peroxisome)
   Genes: CYP1B1 or CYP1A1 or CYP2U1 or CYP2S1 or CYP3A7-CYP3A51P

52. HMR_1156, EC 1.14.14.1
   6,7-dihydro-5-oxo-LTB4 + H+ + NADPH ⇌ 6,7-dihydro-LTB4 + NADP+  (peroxisome)
   Genes: CYP1B1 or CYP1A1 or CYP2U1 or CYP2S1 or CYP3A7-CYP3A51P
   Evidence: PMID 9694844

53. HMR_1160, EC 6.2.1.3
   5-oxo-12(R)-hydroxy-eicosa-(8E,10E,14Z)-trienoyl-CoA + AMP + PPi ⇌ 6,7-dihydro-5-oxo-LTB4 + ATP + CoA  (peroxisome)
   Genes: ACSL4 or ACSL3 or SLC27A2 or ACSL1 or ACSL5
   Evidence: PMID 9784915

54. HMR_1161, EC 1.3.3.6
   5-oxo-12(R)-hydroxy-eicosa-(8E,10E,14Z)-trienoyl-CoA + O2 → 5-oxo-12(R)-hydroxy-eicosa-(2E,8E,10E,14Z)-tetraenoyl-CoA + H2O2  (mitochondria)
   Genes: ACOX3 or ACOX1
   Evidence: PMID 7649996

55. HMR_1163, EC 4.2.1.17
   5-oxo-12(R)-hydroxy-eicosa-(2E,8E,10E,14Z)-tetraenoyl-CoA + H2O → 3(S),12(R)-dihydroxy-5-oxo-eicosa-(8E,10E,14Z)-trienoyl-CoA  (mitochondria)
   Genes: HADHA and EHHADH and ECHS1
   Evidence: PMID 7649996

56. HMR_1165, EC 1.1.1.35, 1.1.1.211
   3(S),12(R)-dihydroxy-5-oxo-eicosa-(8E,10E,14Z)-trienoyl-CoA + NAD+ → 3,5-dioxo-12(R)-hydroxy-eicosa-(8E,10E,14Z)-trienoyl-CoA + H+ + NADH  (mitochondria)
   Genes: HSD17B10 and HADHA and HADH
   Evidence: PMID 7649996

57. HMR_1167, EC 2.3.1.16, 1.1.1.211
   3,5-dioxo-12(R)-hydroxy-eicosa-(8E,10E,14Z)-trienoyl-CoA + CoA → 3-oxo-10(R)-hydroxy-octadeca-(6E,8E,12Z)-trienoyl-CoA + acetyl-CoA  (mitochondria)
   Genes: HADHA and HADHB and ACAA2
   Evidence: PMID 7649996

58. HMR_1170, EC 3.1.2.2
   3-oxo-10(R)-hydroxy-octadeca-(6E,8E,12Z)-trienoyl-CoA + H2O → 3-oxo-10(R)-hydroxy-octadeca-(6E,8E,12Z)-trienoate + CoA + H+  (mitochondria)
   Genes: ACOT7 or ACOT2 or ACOT1
   Evidence: PMID 11673457

59. HMR_1162, EC 1.3.3.6
   5-oxo-12(R)-hydroxy-eicosa-(8E,10E,14Z)-trienoyl-CoA + O2 → 5-oxo-12(R)-hydroxy-eicosa-(2E,8E,10E,14Z)-tetraenoyl-CoA + H2O2  (peroxisome)
   Genes: ACOX3 or ACOX1
   Evidence: PMID 7649996

60. HMR_1164, EC 4.2.1.17
   5-oxo-12(R)-hydroxy-eicosa-(2E,8E,10E,14Z)-tetraenoyl-CoA + H2O → 3(S),12(R)-dihydroxy-5-oxo-eicosa-(8E,10E,14Z)-trienoyl-CoA  (peroxisome)
   Genes: HADHA and EHHADH and ECI1 and ECI2
   Evidence: PMID 7649996

61. HMR_1166, EC 1.1.1.35, 1.1.1.211
   3(S),12(R)-dihydroxy-5-oxo-eicosa-(8E,10E,14Z)-trienoyl-CoA + NAD+ → 3,5-dioxo-12(R)-hydroxy-eicosa-(8E,10E,14Z)-trienoyl-CoA + H+ + NADH  (peroxisome)
   Genes: ACAA1 and EHHADH and HSD17B4
   Evidence: PMID 7649996

62. HMR_1168, EC 2.3.1.16
   3,5-dioxo-12(R)-hydroxy-eicosa-(8E,10E,14Z)-trienoyl-CoA + CoA → 3-oxo-10(R)-hydroxy-octadeca-(6E,8E,12Z)-trienoyl-CoA + acetyl-CoA  (peroxisome)
   Genes: ACAA1 and MYO5B
   Evidence: PMID 7649996

63. HMR_1171, EC 3.1.2.2
   3-oxo-10(R)-hydroxy-octadeca-(6E,8E,12Z)-trienoyl-CoA + H2O → 3-oxo-10(R)-hydroxy-octadeca-(6E,8E,12Z)-trienoate + CoA + H+  (peroxisome)
   Genes: ACOT7 or ACOT2 or ACOT1
   Evidence: PMID 11673457

64. HMR_1186
   5-oxo-(6E)-12-epi-LTB4 ⇌ 5-oxo-12-HETE  (cytosol)
   Evidence: PMID 1326548, 7929234

65. HMR_1190, EC 1.1.1.184
   5-oxo-(6E)-12-epi-LTB4 + H+ + NADPH ⇌ 6-trans-12-epi-LTB4 + NADP+  (cytosol)
   Genes: DHRS4 or CBR1 or CBR3
   Evidence: PMID 9694844

66. HMR_1191, EC 1.1.1.184
   5-oxo-(6E)-12-epi-LTB4 + H+ + NADPH ⇌ 6-trans-12-epi-LTB4 + NADP+  (mitochondria)
   Genes: DHRS4 or CBR1 or CBR3
   Evidence: PMID 9694844

67. HMR_1192, EC 1.1.1.184
   5-oxo-(6E)-12-epi-LTB4 + H+ + NADPH ⇌ 6-trans-12-epi-LTB4 + NADP+  (peroxisome)
   Genes: DHRS4 or CBR1 or CBR3
   Evidence: PMID 9694844

68. HMR_1193, EC 1.14.14.1
   5-oxo-(6E)-12-epi-LTB4 + H+ + NADPH ⇌ 6,7-dihydro-5-oxo-12-epi-LTB4 + NADP+  (cytosol)
   Genes: CYP1B1 or CYP1A1 or CYP2U1 or CYP2S1 or CYP3A7-CYP3A51P
   Evidence: PMID 9694844

69. HMR_1200, EC 6.2.1.3
   5-oxo-12(S)-hydroxy-eicosa-(8E,10E,14Z)-trienoyl-CoA + AMP + PPi ⇌ 6,7-dihydro-5-oxo-12-epi-LTB4 + ATP + CoA  (cytosol)
   Genes: ACSL4 or ACSL3 or SLC27A2 or ACSL1 or ACSL5
   Evidence: PMID 9784915

70. HMR_1194, EC 1.14.14.1
   5-oxo-(6E)-12-epi-LTB4 + H+ + NADPH ⇌ 6,7-dihydro-5-oxo-12-epi-LTB4 + NADP+  (mitochondria)
   Genes: CYP1B1 or CYP1A1 or CYP2U1 or CYP2S1 or CYP3A7-CYP3A51P
   Evidence: PMID 9694844

71. HMR_1201, EC 6.2.1.3
   5-oxo-12(S)-hydroxy-eicosa-(8E,10E,14Z)-trienoyl-CoA + AMP + PPi ⇌ 6,7-dihydro-5-oxo-12-epi-LTB4 + ATP + CoA  (mitochondria)
   Genes: ACSL4 or ACSL3 or SLC27A2 or ACSL1 or ACSL5
   Evidence: PMID 9784915

72. HMR_1195, EC 1.14.14.1
   5-oxo-(6E)-12-epi-LTB4 + H+ + NADPH ⇌ 6,7-dihydro-5-oxo-12-epi-LTB4 + NADP+  (endoplasmic reticulum)
   Genes: CYP1B1 or CYP1A1 or CYP2U1 or CYP2S1 or CYP3A7-CYP3A51P
   Evidence: PMID 9694844

73. HMR_1202, EC 6.2.1.3
   5-oxo-12(S)-hydroxy-eicosa-(8E,10E,14Z)-trienoyl-CoA + AMP + PPi ⇌ 6,7-dihydro-5-oxo-12-epi-LTB4 + ATP + CoA  (endoplasmic reticulum)
   Genes: ACSL4 or ACSL3 or SLC27A2 or ACSL1 or ACSL5
   Evidence: PMID 9784915

74. HMR_1196, EC 1.14.14.1
   5-oxo-(6E)-12-epi-LTB4 + H+ + NADPH ⇌ 6,7-dihydro-5-oxo-12-epi-LTB4 + NADP+  (peroxisome)
   Genes: CYP1B1 or CYP1A1 or CYP2U1 or CYP2S1 or CYP3A7-CYP3A51P
   Evidence: PMID 9694844

75. HMR_1203, EC 6.2.1.3
   5-oxo-12(S)-hydroxy-eicosa-(8E,10E,14Z)-trienoyl-CoA + AMP + PPi ⇌ 6,7-dihydro-5-oxo-12-epi-LTB4 + ATP + CoA  (peroxisome)
   Genes: ACSL4 or ACSL3 or SLC27A2 or ACSL1 or ACSL5
   Evidence: PMID 9784915

76. HMR_1204, EC 1.3.3.6
   5-oxo-12(S)-hydroxy-eicosa-(8E,10E,14Z)-trienoyl-CoA + O2 → 5-oxo-12(S)-hydroxy-eicosa-(2E,8E,10E,14Z)-tetraenoyl-CoA + H2O2  (mitochondria)
   Genes: ACOX3 or ACOX1
   Evidence: PMID 7649996

77. HMR_1206, EC 4.2.1.17
   5-oxo-12(S)-hydroxy-eicosa-(2E,8E,10E,14Z)-tetraenoyl-CoA + H2O → 3(S),12(S)-dihydroxy-5-oxo-eicosa-(8E,10E,14Z)-trienoyl-CoA  (mitochondria)
   Genes: HADHA and EHHADH and ECHS1
   Evidence: PMID 7649996

78. HMR_1208, EC 1.1.1.35, 1.1.1.211
   3(S),12(S)-dihydroxy-5-oxo-eicosa-(8E,10E,14Z)-trienoyl-CoA + NAD+ → 3,5-dioxo-12(S)-hydroxy-eicosa-(8E,10E,14Z)-trienoyl-CoA + H+ + NADH  (mitochondria)
   Genes: HSD17B10 and HADHA and HADH
   Evidence: PMID 7649996

79. HMR_1210, EC 2.3.1.16, 1.1.1.211
   3,5-dioxo-12(S)-hydroxy-eicosa-(8E,10E,14Z)-trienoyl-CoA + CoA → 3-oxo-10(S)-hydroxy-octadeca-(6E,8E,12Z)-trienoyl-CoA + acetyl-CoA  (mitochondria)
   Genes: HADHA and HADHB and ACAA2
   Evidence: PMID 7649996

80. HMR_1212, EC 3.1.2.2
   3-oxo-10(S)-hydroxy-octadeca-(6E,8E,12Z)-trienoyl-CoA + H2O → 3-oxo-10(S)-hydroxy-octadeca-(6E,8E,12Z)-trienoate + CoA + H+  (mitochondria)
   Genes: ACOT7 or ACOT2 or ACOT1
   Evidence: PMID 11673457

81. HMR_1205, EC 1.3.3.6
   5-oxo-12(S)-hydroxy-eicosa-(8E,10E,14Z)-trienoyl-CoA + O2 → 5-oxo-12(S)-hydroxy-eicosa-(2E,8E,10E,14Z)-tetraenoyl-CoA + H2O2  (peroxisome)
   Genes: ACOX3 or ACOX1
   Evidence: PMID 7649996

82. HMR_1207, EC 4.2.1.17
   5-oxo-12(S)-hydroxy-eicosa-(2E,8E,10E,14Z)-tetraenoyl-CoA + H2O → 3(S),12(S)-dihydroxy-5-oxo-eicosa-(8E,10E,14Z)-trienoyl-CoA  (peroxisome)
   Genes: HADHA and EHHADH and ECI1 and ECI2
   Evidence: PMID 7649996

83. HMR_1209, EC 1.1.1.35, 1.1.1.211
   3(S),12(S)-dihydroxy-5-oxo-eicosa-(8E,10E,14Z)-trienoyl-CoA + NAD+ → 3,5-dioxo-12(S)-hydroxy-eicosa-(8E,10E,14Z)-trienoyl-CoA + H+ + NADH  (peroxisome)
   Genes: ACAA1 and EHHADH and HSD17B4
   Evidence: PMID 7649996

84. HMR_1211, EC 2.3.1.16
   3,5-dioxo-12(S)-hydroxy-eicosa-(8E,10E,14Z)-trienoyl-CoA + CoA → 3-oxo-10(S)-hydroxy-octadeca-(6E,8E,12Z)-trienoyl-CoA + acetyl-CoA  (peroxisome)
   Genes: ACAA1 and MYO5B
   Evidence: PMID 7649996

85. HMR_1213, EC 3.1.2.2
   3-oxo-10(S)-hydroxy-octadeca-(6E,8E,12Z)-trienoyl-CoA + H2O → 3-oxo-10(S)-hydroxy-octadeca-(6E,8E,12Z)-trienoate + CoA + H+  (peroxisome)
   Genes: ACOT7 or ACOT2 or ACOT1
   Evidence: PMID 11673457

86. HMR_1236, EC 1.14.13.30
   20-OH-10,11-dihydro-LTB4 + H+ + NADPH + O2 → 10,11-dihydro-20-dihydroxy-LTB4 + H2O + NADP+  (cytosol)
   Genes: CYP4F11
   Evidence: PMID 9862787, 8244977

87. HMR_1238, EC 1.14.13.30
   10,11-dihydro-20-dihydroxy-LTB4 + H+ + NADPH + O2 → 10,11-dihydro-20-trihydroxy-LTB4 + H2O + NADP+  (cytosol)
   Genes: CYP4F11
   Evidence: PMID 9862787, 8244977

88. HMR_1241
   10,11-dihydro-20-trihydroxy-LTB4 ⇌ 20-COOH-10,11-dihydro-LTB4 + H+ + H2O  (cytosol)

89. HMR_1244, EC 1.1.1.184
   20-COOH-10,11-dihydro-LTB4 + NADP+ → 20-COOH-LTB4 + H+ + NADPH  (cytosol)
   Genes: DHRS4 or CBR1 or CBR3
   Evidence: PMID 9862787, 8847485

90. HMR_1248, EC 6.2.1.3
   20-COOH-LTB4 + ATP + CoA ⇌ 20-CoA-20-oxo-LTB4 + AMP + PPi  (cytosol)
   Genes: ACSL4 or ACSL3 or SLC27A2 or ACSL1 or ACSL5
   Evidence: PMID 9784915

91. HMR_1245, EC 1.1.1.184
   20-COOH-10,11-dihydro-LTB4 + NADP+ → 20-COOH-LTB4 + H+ + NADPH  (mitochondria)
   Genes: DHRS4 or CBR1 or CBR3
   Evidence: PMID 9862787, 8847485

92. HMR_1249, EC 6.2.1.3
   20-COOH-LTB4 + ATP + CoA ⇌ 20-CoA-20-oxo-LTB4 + AMP + PPi  (mitochondria)
   Genes: ACSL4 or ACSL3 or SLC27A2 or ACSL1 or ACSL5
   Evidence: PMID 9784915

93. HMR_1253, EC 1.3.3.6
   20-CoA-20-oxo-LTB4 + O2 → (18E)-20-oxo-20-CoA-LTB4 + H2O2  (mitochondria)
   Genes: ACOX3 or ACOX1
   Evidence: PMID 12054595

94. HMR_1255, EC 4.2.1.17
   (18E)-20-oxo-20-CoA-LTB4 + H2O → 20-CoA-20-oxo-18r-hydroxy-LTB4  (mitochondria)
   Genes: HADHA and EHHADH and ECHS1
   Evidence: PMID 12054595

95. HMR_1257, EC 1.1.1.35, 1.1.1.211
   20-CoA-20-oxo-18r-hydroxy-LTB4 + NAD+ → 18,20-dioxo-20-CoA-LTB4 + H+ + NADH  (mitochondria)
   Genes: HSD17B10 and HADHA and HADH
   Evidence: PMID 12054595

96. HMR_1259, EC 2.3.1.16, 1.1.1.211
   18,20-dioxo-20-CoA-LTB4 + CoA → 18-CoA-18-oxo-dinor-LTB4 + acetyl-CoA  (mitochondria)
   Genes: HADHA and HADHB and ACAA2
   Evidence: PMID 12054595

97. HMR_1261, EC 3.1.2.2
   18-CoA-18-oxo-dinor-LTB4 + H2O → CoA + H+ + omega-carboxy-trinor-LTB4  (mitochondria)
   Genes: ACOT7 or ACOT2 or ACOT1
   Evidence: PMID 11673457

98. HMR_1246, EC 1.1.1.184
   20-COOH-10,11-dihydro-LTB4 + NADP+ → 20-COOH-LTB4 + H+ + NADPH  (peroxisome)
   Genes: DHRS4 or CBR1 or CBR3
   Evidence: PMID 9862787, 8847485

99. HMR_1251, EC 6.2.1.3
   20-COOH-LTB4 + ATP + CoA ⇌ 20-CoA-20-oxo-LTB4 + AMP + PPi  (peroxisome)
   Genes: ACSL4 or ACSL3 or SLC27A2 or ACSL1 or ACSL5
   Evidence: PMID 9784915

100. HMR_1254, EC 1.3.3.6
   20-CoA-20-oxo-LTB4 + O2 → (18E)-20-oxo-20-CoA-LTB4 + H2O2  (peroxisome)
   Genes: ACOX3 or ACOX1
   Evidence: PMID 12054595

101. HMR_1256, EC 4.2.1.17
   (18E)-20-oxo-20-CoA-LTB4 + H2O → 20-CoA-20-oxo-18r-hydroxy-LTB4  (peroxisome)
   Genes: HADHA and EHHADH and ECI1 and ECI2
   Evidence: PMID 12054595

102. HMR_1258, EC 1.1.1.35, 1.1.1.211
   20-CoA-20-oxo-18r-hydroxy-LTB4 + NAD+ → 18,20-dioxo-20-CoA-LTB4 + H+ + NADH  (peroxisome)
   Genes: ACAA1 and EHHADH and HSD17B4
   Evidence: PMID 12054595

103. HMR_1260, EC 2.3.1.16
   18,20-dioxo-20-CoA-LTB4 + CoA → 18-CoA-18-oxo-dinor-LTB4 + acetyl-CoA  (peroxisome)
   Genes: ACAA1 and MYO5B
   Evidence: PMID 12054595

104. HMR_1262, EC 3.1.2.2
   18-CoA-18-oxo-dinor-LTB4 + H2O → CoA + H+ + omega-carboxy-trinor-LTB4  (peroxisome)
   Genes: ACOT7 or ACOT2 or ACOT1
   Evidence: PMID 11673457

105. HMR_1250, EC 6.2.1.3
   20-COOH-LTB4 + ATP + CoA ⇌ 20-CoA-20-oxo-LTB4 + AMP + PPi  (endoplasmic reticulum)
   Genes: ACSL4 or ACSL3 or SLC27A2 or ACSL1 or ACSL5
   Evidence: PMID 9784915

106. HMR_1265, EC 6.2.1.3
   10,11-dihydro-LTB4-CoA + AMP + PPi ⇌ 10,11-dihydro-LTB4 + ATP + CoA  (endoplasmic reticulum)
   Genes: ACSL4 or ACSL3 or SLC27A2 or ACSL1 or ACSL5
   Evidence: PMID 9784915

107. HMR_1270, EC 1.3.3.6
   10,11-dihydro-LTB4-CoA + O2 → 5(S),12(R)-dihydroxy-eicosa-2,8-trans-6,14-cis-tetraenoyl-CoA + H2O2  (mitochondria)
   Genes: ACOX3 or ACOX1
   Evidence: PMID 11368003, 9862787

108. HMR_1272, EC 4.2.1.17
   5(S),12(R)-dihydroxy-eicosa-2,8-trans-6,14-cis-tetraenoyl-CoA + H2O → 3(S),5(S),12(R)-trihydroxy-eicosa-8-trans-6,14-cis-trienoyl-CoA  (mitochondria)
   Genes: HADHA and EHHADH and ECHS1
   Evidence: PMID 11368003, 9862787

109. HMR_1274, EC 1.1.1.35, 1.1.1.211
   3(S),5(S),12(R)-trihydroxy-eicosa-8-trans-6,14-cis-trienoyl-CoA + NAD+ → 3-oxo-5(S),12(R)-dihydroxy-eicosa-8-trans-6,14-cis-trienoyl-CoA + H+ + NADH  (mitochondria)
   Genes: HSD17B10 and HADHA and HADH
   Evidence: PMID 11368003, 9862787

110. HMR_1276, EC 2.3.1.16, 1.1.1.211
   3-oxo-5(S),12(R)-dihydroxy-eicosa-8-trans-6,14-cis-trienoyl-CoA + CoA → 3(S),10(R)-OH-octadeca-6-trans-4,12-cis-trienoyl-CoA + acetyl-CoA  (mitochondria)
   Genes: HADHA and HADHB and ACAA2
   Evidence: PMID 9862787, 11368003

111. HMR_1278, EC 3.1.2.2
   3(S),10(R)-OH-octadeca-6-trans-4,12-cis-trienoyl-CoA + H2O → 3(S),10(R)-OH-octadeca-6-trans-4,12-cis-trienoate + CoA + H+  (mitochondria)
   Genes: ACOT7 or ACOT2 or ACOT1
   Evidence: PMID 11673457

112. HMR_1271, EC 1.3.3.6
   10,11-dihydro-LTB4-CoA + O2 → 5(S),12(R)-dihydroxy-eicosa-2,8-trans-6,14-cis-tetraenoyl-CoA + H2O2  (peroxisome)
   Genes: ACOX3 or ACOX1
   Evidence: PMID 11368003, 9862787

113. HMR_1273, EC 4.2.1.17
   5(S),12(R)-dihydroxy-eicosa-2,8-trans-6,14-cis-tetraenoyl-CoA + H2O → 3(S),5(S),12(R)-trihydroxy-eicosa-8-trans-6,14-cis-trienoyl-CoA  (peroxisome)
   Genes: HADHA and EHHADH and ECI1 and ECI2
   Evidence: PMID 11368003, 9862787

114. HMR_1275, EC 1.1.1.35, 1.1.1.211
   3(S),5(S),12(R)-trihydroxy-eicosa-8-trans-6,14-cis-trienoyl-CoA + NAD+ → 3-oxo-5(S),12(R)-dihydroxy-eicosa-8-trans-6,14-cis-trienoyl-CoA + H+ + NADH  (peroxisome)
   Genes: ACAA1 and EHHADH and HSD17B4
   Evidence: PMID 11368003, 9862787

115. HMR_1277, EC 2.3.1.16
   3-oxo-5(S),12(R)-dihydroxy-eicosa-8-trans-6,14-cis-trienoyl-CoA + CoA → 3(S),10(R)-OH-octadeca-6-trans-4,12-cis-trienoyl-CoA + acetyl-CoA  (peroxisome)
   Genes: ACAA1 and MYO5B
   Evidence: PMID 9862787, 11368003

116. HMR_1279, EC 3.1.2.2
   3(S),10(R)-OH-octadeca-6-trans-4,12-cis-trienoyl-CoA + H2O → 3(S),10(R)-OH-octadeca-6-trans-4,12-cis-trienoate + CoA + H+  (peroxisome)
   Genes: ACOT7 or ACOT2 or ACOT1
   Evidence: PMID 11673457

117. HMR_1287, EC 1.14.13.34
   H+ + leukotriene E4 + NADPH + O2 → 20-hydroxy-LTE4 + H2O + NADP+  (peroxisome)
   Evidence: PMID 12054595

118. HMR_1288, EC 1.1.1.1
   20-hydroxy-LTE4 + NAD+ → 20-oxo-LTE4 + H+ + NADH  (peroxisome)
   Genes: ADHFE1 or ADH5
   Evidence: PMID 12054595

119. HMR_1289, EC 1.2.1.3
   20-oxo-LTE4 + H2O + NAD+ → 20-COOH-LTE4 + 2 H+ + NADH  (peroxisome)
   Genes: ALDH3A2 or ALDH2 or ALDH1B1 or ALDH9A1 or ALDH7A1
   Evidence: PMID 12054595

120. HMR_1290, EC 6.2.1.3
   20-COOH-LTE4-CoA + AMP + PPi ⇌ 20-COOH-LTE4 + ATP + CoA  (peroxisome)
   Genes: ACSL4 or ACSL3 or SLC27A2 or ACSL1 or ACSL5
   Evidence: PMID 9784915

121. HMR_1291, EC 1.3.3.6
   20-COOH-LTE4-CoA + O2 → (18E)-20-oxo-20-CoA-LTE4 + H2O2  (peroxisome)
   Genes: ACOX3 or ACOX1
   Evidence: PMID 12054595

122. HMR_1292, EC 4.2.1.17
   (18E)-20-oxo-20-CoA-LTE4 + H2O → 18(R)-hydroxy-20-oxo-20-CoA-LTE4  (peroxisome)
   Genes: HADHA and EHHADH and ECI1 and ECI2
   Evidence: PMID 12054595

123. HMR_1293, EC 1.1.1.35, 1.1.1.211
   18(R)-hydroxy-20-oxo-20-CoA-LTE4 + NAD+ → 20-COOH-18-oxo-LTE4-CoA + H+ + NADH  (peroxisome)
   Genes: ACAA1 and EHHADH and HSD17B4
   Evidence: PMID 12054595

124. HMR_1294, EC 2.3.1.16
   20-COOH-18-oxo-LTE4-CoA + CoA → acetyl-CoA + omega-COOH-dinor-LTE4-CoA  (peroxisome)
   Genes: ACAA1 and MYO5B
   Evidence: PMID 12054595

125. HMR_1295, EC 3.1.2.2
   18-COOH-LTE4 + CoA + H+ ⇌ H2O + omega-COOH-dinor-LTE4-CoA  (peroxisome)
   Genes: ACOT7 or ACOT2 or ACOT1
   Evidence: PMID 11673457

126. HMR_1296, EC 1.3.3.6
   O2 + omega-COOH-dinor-LTE4-CoA → 18-COOH-(16E)-dinor-LTE5-CoA + 7 H+  (peroxisome)
   Genes: ACOX3 or ACOX1
   Evidence: PMID 12054595

127. HMR_1297, EC 1.3.1.34
   18-COOH-(15E)-dinor-LTE4-CoA + NADP+ ⇌ 18-COOH-(16E)-dinor-LTE5-CoA + H+ + NADPH  (peroxisome)
   Genes: DECR1 or DECR2
   Evidence: PMID 12054595

128. HMR_1298, EC 5.3.3.8
   16e-18-oxo-18-CoA-dinor-LTE4 ⇌ 18-COOH-(15E)-dinor-LTE4-CoA  (peroxisome)
   Genes: HADHA and EHHADH and ECI1 and ECI2
   Evidence: PMID 12054595

129. HMR_1299, EC 4.2.1.17
   16e-18-oxo-18-CoA-dinor-LTE4 + H2O → 16(S)-hydroxy-18-oxo-18-CoA-LTE4  (peroxisome)
   Genes: HADHA and EHHADH and ECI1 and ECI2
   Evidence: PMID 12054595

130. HMR_1300, EC 1.1.1.35, 1.1.1.211
   16(S)-hydroxy-18-oxo-18-CoA-LTE4 + NAD+ → 16,18-oxo-18-CoA-dinor-LTE4 + H+ + NADH  (peroxisome)
   Genes: ACAA1 and EHHADH and HSD17B4
   Evidence: PMID 12054595

131. HMR_1301, EC 2.3.1.16
   16e-18-oxo-18-CoA-dinor-LTE4 + CoA → acetyl-CoA + 5 H+ + omega-COOH-tetranor-LTE3-CoA  (peroxisome)
   Genes: ACAA1 and MYO5B

132. HMR_1303, EC 1.3.3.6
   5 H+ + O2 + omega-COOH-tetranor-LTE3-CoA → (13E)-tetranor-16-oxo-16-CoA-LTE4 + H2O2  (peroxisome)
   Genes: ACOX3 or ACOX1

133. HMR_1304, EC 3.1.2.2
   (13E)-tetranor-16-oxo-16-CoA-LTE4 + H2O → (13E)-tetranor-16-carboxy-LTE4 + CoA + H+  (peroxisome)
   Genes: ACOT7 or ACOT2 or ACOT1
   Evidence: PMID 11673457

134. HMR_4796, EC 2.3.2.2
   H2O + leukotriene C4 → glutamate + LTD4  (cytosol)
   Genes: GGT1 or GGT7 or GGTLC3
   Evidence: PMID 1968061

Genes: LTA4H, RNPEP, GGT1, GGT7, ZDHHC6, HHAT, NAT14, SH3GLB1, ZDHHC8, NAA10, PORCN, PLA2G15, ZDHHC2, YKT6, NAT9, NAA40, LPCAT3, NAA50, NAA60, LPGAT1, MBOAT7, NAT10, ZDHHC4, ESCO1, MBOAT2, LIPT1, LPCAT1, ZDHHC7, ZDHHC5, ZDHHC1, ZDHHC12, ZDHHC3, ZDHHC16, ESCO2, LCLAT1, NAA20, ZDHHC24, ZDHHC14, ZDHHC21, LPCAT4, ZDHHC13, ZDHHC20, ZDHHC23, ZDHHC17, ZDHHC9, ZDHHC11, ZDHHC18, NAA80, HSD17B14, HSD3B7, DHRS2, HTATIP2, RDH10, CBR4, CTBP1, RDH13, BDH2, HSD11B1L, WWOX, AKR1C1, ADH5, AKR1B10, HSD17B11, HSD17B8, RDH14, DHRS4, CBR1, CBR3, MGST1, GSTO2, GSTP1, MGST2, GSTT2, GSTZ1, GSTT2B, MGST3, PTGES, GSTO1, GSTM4, GSTA4, GSTK1, GSTM2, ADHFE1, ALDH3A2, ALDH2, ALDH1B1, ALDH9A1, ALDH7A1, CYP1B1, CYP1A1, CYP2U1, CYP2S1, CYP3A7-CYP3A51P, ACSL4, ACSL3, SLC27A2, ACSL1, ACSL5, ACOX3, ACOX1, HADHA, EHHADH, ECHS1, ECI1, ECI2, HSD17B10, HADH, ACAA1, HSD17B4, HADHB, ACAA2, MYO5B, ACOT7, ACOT2, ACOT1, PTGR1, HSD17B12, CYP4F11, DECR1, DECR2, GGTLC3

Subsystem: Leukotriene metabolism